One subsystem of filtered-Reactions.tbl (DriesClose/Validation-PaRMMoSaHN), a genome-scale metabolic model of an organism or community that the file does not name: 28 reactions and 6 genes.

1. ATP:D-glucose 6-phosphotransferase, EC 2.7.1.1, 2.7.1.2
   D-Glucose + ATP -> H+ + ADP + D-glucose-6-phosphate  (cytosol)
   Genes: MAHDIM_11645

2. D-glucose-6-phosphate aldose-ketose-isomerase, EC 5.3.1.9
   D-glucose-6-phosphate <-> D-fructose-6-phosphate  (cytosol)
   Genes: MAHDIM_12300

3. ATP:D-fructose-6-phosphate 1-phosphotransferase, EC 2.7.1.11
   ATP + D-fructose-6-phosphate -> H+ + ADP + D-fructose-1,6-bisphosphate  (cytosol)
   Genes: MAHDIM_07590

4. D-fructose-1,6-bisphosphate D-glyceraldehyde-3-phosphate-lyase (glycerone-phosphate-forming), EC 4.1.2.13, 4.1.2.7
   D-fructose-1,6-bisphosphate <-> Glycerone-phosphate + Glyceraldehyde3-phosphate  (cytosol)
   Genes: MAHDIM_11065

5. sn-Glycerol-3-phosphate:NAD+ 2-oxidoreductase, EC 1.1.1.8
   H+ + NADH + Glycerone-phosphate -> NAD + Glycerol-3-phosphate  (cytosol)
   Genes: MAHDIM_07610

6. Sedoheptulose 1,7-bisphosphate D-glyceraldehyde-3-phosphate-lyase, EC 4.1.2.13, 4.1.2.7
   Sedoheptulose 1,7-bisphosphate <-> Glycerone-phosphate + D-Erythrose4-phosphate  (cytosol)
   Genes: MAHDIM_11065

7. D-Fructose 1-phosphate D-glyceraldehyde-3-phosphate-lyase, EC 4.1.2.13, 4.1.2.7
   D-fructose-1-phosphate <-> Glycerone-phosphate + D-Glyceraldehyde  (cytosol)
   Genes: MAHDIM_11065

8. beta-D-fructose-1,6-bisphosphate D-glyceraldehyde-3-phosphate-lyase (glycerone-phosphate-forming), EC 4.1.2.13, 4.1.2.7
   1,6-di-O-phosphonato-beta-D-fructofuranose <-> Glycerone-phosphate + Glyceraldehyde3-phosphate  (cytosol)
   Genes: MAHDIM_11065

9. CTP:D-fructose-6-phosphate 1-phosphotransferase, EC 2.7.1.11
   CTP + D-fructose-6-phosphate -> H+ + CDP + D-fructose-1,6-bisphosphate  (cytosol)
   Genes: MAHDIM_07590

10. UTP:D-fructose-6-phosphate 1-phosphotransferase, EC 2.7.1.11
   UTP + D-fructose-6-phosphate -> H+ + UDP + D-fructose-1,6-bisphosphate  (cytosol)
   Genes: MAHDIM_07590

11. ITP:D-fructose-6-phosphate 1-phosphotransferase, EC 2.7.1.11
   ITP + D-fructose-6-phosphate -> H+ + IDP + D-fructose-1,6-bisphosphate  (cytosol)
   Genes: MAHDIM_07590

12. beta-D-Glucose 6-phosphate ketol-isomerase, EC 5.3.1.9
   beta-D-Glucose 6-phosphate <-> D-fructose-6-phosphate  (cytosol)
   Genes: MAHDIM_12300

13. alpha-D-Glucose 6-phosphate ketol-isomerase, EC 5.3.1.9
   D-glucose-6-phosphate <-> beta-D-Glucose 6-phosphate  (cytosol)
   Genes: MAHDIM_12300

14. ATP:beta-D-glucose 6-phosphotransferase, EC 2.7.1.1, 2.7.1.2
   beta-D-Glucose + ATP -> H+ + ADP + beta-D-Glucose 6-phosphate  (cytosol)
   Genes: MAHDIM_11645

15. ATP:Sedoheptulose 7-phosphate 1-phosphotransferase, EC 2.7.1.11
   ATP + Sedoheptulose7-phosphate -> H+ + ADP + Sedoheptulose 1,7-bisphosphate  (cytosol)
   Genes: MAHDIM_07590

16. CTP:Sedoheptulose 7-phosphate 1-phosphotransferase, EC 2.7.1.11
   CTP + Sedoheptulose7-phosphate -> H+ + CDP + Sedoheptulose 1,7-bisphosphate  (cytosol)
   Genes: MAHDIM_07590

17. UTP:Sedoheptulose 7-phosphate 1-phosphotransferase, EC 2.7.1.11
   UTP + Sedoheptulose7-phosphate -> H+ + UDP + Sedoheptulose 1,7-bisphosphate  (cytosol)
   Genes: MAHDIM_07590

18. ITP:Sedoheptulose 7-phosphate 1-phosphotransferase, EC 2.7.1.11
   ITP + Sedoheptulose7-phosphate -> H+ + IDP + Sedoheptulose 1,7-bisphosphate  (cytosol)
   Genes: MAHDIM_07590

19. ATP:D-tagatose-6-phosphate 1-phosphotransferase, EC 2.7.1.11
   ATP + D-Tagatose 6-phosphate -> H+ + ADP + D-Tagatose 1,6-biphosphate  (cytosol)
   Genes: MAHDIM_05885 or MAHDIM_07590

20. CTP:D-Tagatose 6-phosphate 1-phosphotransferase, EC 2.7.1.11
   CTP + D-Tagatose 6-phosphate -> H+ + CDP + D-Tagatose 1,6-biphosphate  (cytosol)
   Genes: MAHDIM_07590

21. UTP:D-Tagatose 6-phosphate 1-phosphotransferase, EC 2.7.1.11
   UTP + D-Tagatose 6-phosphate -> H+ + UDP + D-Tagatose 1,6-biphosphate  (cytosol)
   Genes: MAHDIM_07590

22. ITP:D-Tagatose 6-phosphate 1-phosphotransferase, EC 2.7.1.11
   ITP + D-Tagatose 6-phosphate -> H+ + IDP + D-Tagatose 1,6-biphosphate  (cytosol)
   Genes: MAHDIM_07590

23. ATP:alpha-D-glucose 6-phosphotransferase, EC 2.7.1.1, 2.7.1.2
   ATP + ALPHA-D-GLUCOSE -> H+ + ADP + 6-O-phosphonato-alpha-D-glucopyranose  (cytosol)
   Genes: MAHDIM_11645

24. alpha-D-Glucose 6-phosphate ketol-isomerase, EC 5.3.1.9
   6-O-phosphonato-alpha-D-glucopyranose <-> 6-O-phosphonato-beta-D-fructofuranose  (cytosol)
   Genes: MAHDIM_12300

25. CTP:D-fructose-6-phosphate 1-phosphotransferase, EC 2.7.1.11
   CTP + 6-O-phosphonato-beta-D-fructofuranose -> H+ + CDP + 1,6-di-O-phosphonato-beta-D-fructofuranose  (cytosol)
   Genes: MAHDIM_07590

26. UTP:D-fructose-6-phosphate 1-phosphotransferase, EC 2.7.1.11
   UTP + 6-O-phosphonato-beta-D-fructofuranose -> H+ + UDP + 1,6-di-O-phosphonato-beta-D-fructofuranose  (cytosol)
   Genes: MAHDIM_07590

27. ITP:D-fructose-6-phosphate 1-phosphotransferase, EC 2.7.1.11
   ITP + 6-O-phosphonato-beta-D-fructofuranose -> H+ + IDP + 1,6-di-O-phosphonato-beta-D-fructofuranose  (cytosol)
   Genes: MAHDIM_07590

28. ATP:D-fructose-6-phosphate 1-phosphotransferase, EC 2.7.1.11
   ATP + 6-O-phosphonato-beta-D-fructofuranose -> H+ + ADP + 1,6-di-O-phosphonato-beta-D-fructofuranose  (cytosol)
   Genes: MAHDIM_07590

Genes: MAHDIM_11645, MAHDIM_07590, MAHDIM_12300, MAHDIM_07610, MAHDIM_11065, MAHDIM_05885

Subsystem: 1,3-propanediol biosynthesis (engineered)